Histidine metabolism in Streptococcus agalactiae GB00864
Subsystem of AGORA2 Streptococcus agalactiae GB00864, a genome-scale metabolic model of Streptococcus agalactiae GB00864, version 2.01. It holds 12 reactions and 5 genes.

- ATP + 5-Phospho-alpha-D-ribose 1-diphosphate → Diphosphate + 1-(5-Phosphoribosyl)-ATP in the cytosol. ATP phosphoribosyltransferase (EC 2.4.2.17), no gene assigned. MetaNetX MNXR68424.
- H2O + 1-(5-Phosphoribosyl)-ATP → H+ + Diphosphate + 1-(5-Phosphoribosyl)-AMP in the cytosol. phosphoribosyl-ATP pyrophosphatase (EC 3.6.1.31), no gene assigned. MetaNetX MNXR4426.
- H2O + 1-(5-Phosphoribosyl)-AMP → 1-(5-Phosphoribosyl)-5-[(5-phosphoribosylamino)methylideneamino]imidazole-4-carboxamide in the cytosol. phosphoribosyl-AMP cyclohydrolase (EC 3.5.4.19), no gene assigned. MetaNetX MNXR4424.
- 1-(5-Phosphoribosyl)-5-[(5-phosphoribosylamino)methylideneamino]imidazole-4-carboxamide ⇌ 5-[(5-phospho-1-deoxyribulos-1-ylamino)methylideneamino]-1-(5-phosphoribosyl)imidazole-4-carboxamide in the cytosol. 1-(5-phosphoribosyl)-5-[(5-phosphoribosylamino)methylideneamino)imidazole-4-carboxamide isomerase (EC 5.3.1.16), no gene assigned. MetaNetX MNXR4439.
- L-glutamine + 5-[(5-phospho-1-deoxyribulos-1-ylamino)methylideneamino]-1-(5-phosphoribosyl)imidazole-4-carboxamide → 5-Amino-1-(5-Phospho-D-ribosyl)imidazole-4-carboxamide + D-erythro-1-(Imidazol-4-yl)glycerol 3-phosphate + L-glutamate + H+ in the cytosol. Imidazole-glycerol-3-phosphate synthase (EC 2.4.2.-), no gene assigned. MetaNetX MNXR31741.
- D-erythro-1-(Imidazol-4-yl)glycerol 3-phosphate → H2O + 3-(Imidazol-4-yl)-2-oxopropyl phosphate in the cytosol. imidazoleglycerol-phosphate dehydratase (EC 4.2.1.19), no gene assigned. MetaNetX MNXR3090.
- 2-Oxoglutarate + L-Histidinol phosphate ⇌ L-glutamate + 3-(Imidazol-4-yl)-2-oxopropyl phosphate in the cytosol. Histidinol-phosphate aminotransferase (EC 2.6.1.9), no gene assigned. MetaNetX MNXR31722.
- N-Formimidoyl-L-glutamate + H2O + H+ → Formamide + L-glutamate in the cytosol. formimidoylglutamase (EC 3.5.3.8), encoded by SAG0340_RS114150. MetaNetX MNXR33152.
- H2O + L-Histidinol phosphate → L-Histidinol + phosphate in the cytosol. histidinol-phosphatase (EC 3.1.3.15), encoded by 1154931.3.1782_11.peg. MetaNetX MNXR2969.
- H2O + L-Histidinol + 2 NAD+ → 3 H+ + L-histidine + 2 NADH in the cytosol. histidinol dehydrogenase (EC 1.1.1.23), no gene assigned. MetaNetX MNXR2968.
- H+ + L-histidine → CO2 + Histamine in the cytosol. Histidine Decarboxylase (EC 4.1.1.22, 4.1.1.28), encoded by SAG0340_RS117380 or WP_000019267.1. Rhea 20843; KEGG R01167; MetaNetX MNXR100581.
- H2O + N-Formyl-L-aspartate ⇌ L-aspartate + Formate in the cytosol. N-Formyl-L-aspartate amidohydrolase, encoded by SAG0340_RS119310.